One subsystem of YL44 (AGStecher/OMM12-Resource), a genome-scale metabolic model of Akkermansia muciniphila: 3 reactions and 2 genes.

- NAD + Glycolate -> H+ + Glyoxalate + NADH in the cytosol. Glycolate:NAD+ oxidoreductase (EC 1.1.1.29), encoded by QQR32832_1.
- NAD + Glycerate <-> H+ + NADH + Hydroxypyruvate in the cytosol. D-Glycerate:NAD+ 2-oxidoreductase (EC 1.1.1.29), no gene assigned.
- L-Arabinonate -> H2O + 2-Dehydro-3-deoxy-L-pentonate in the cytosol. L-Arabinonate hydro-lyase (EC 4.2.1.25), encoded by QQR33250_1.

Genes: QQR32832_1, QQR33250_1

Subsystem: L-arabinose degradation IV